L_lactis_310 (DriesClose/Validation-PaRMMoSaHN): molybdenum cofactor biosynthesis
Organism: an organism or community that the file does not name
3 reactions and 25 genes.

1. ATP phosphohydrolase (protein-secreting), EC 7.1.2.2, 3.6.3.14
   H2O + ATP -> Phosphate + H+ + ADP  (cytosol)
   Genes: (MAHDIM_10025 and MAHDIM_10035) or MAHDIM_01640 or MAHDIM_01930 or MAHDIM_01935 or MAHDIM_02195 or MAHDIM_02200 or MAHDIM_04320 or MAHDIM_05785 or MAHDIM_05940 or MAHDIM_07255 or MAHDIM_07260 or MAHDIM_09680 or MAHDIM_09685 or MAHDIM_10005 or MAHDIM_10190

2. ABC-type manganese permease complex, EC 3.6.3.35, 3.A.1.15.-, 7.2.2.c
   H2O [cytosol] + ATP [cytosol] + Mn2+ [extracellular space] -> Phosphate [cytosol] + H+ [cytosol] + ADP [cytosol] + Mn2+ [cytosol]
   Genes: MAHDIM_00180 or MAHDIM_02185 or MAHDIM_07500 or MAHDIM_07505 or MAHDIM_07510 or MAHDIM_07740 or MAHDIM_12460

3. ATP phosphohydrolase (molybdate-importing), EC 3.6.3.29, 3.A.1.8.-
   H2O [cytosol] + ATP [cytosol] + Molybdate [extracellular space] -> Phosphate [cytosol] + H+ [cytosol] + ADP [cytosol] + Molybdate [cytosol]
   Genes: MAHDIM_02285 or MAHDIM_06625